Organism: Rattus norvegicus
Category: Metabolic

Summary:
A triglyceride (TG, triacylglycerol, TAG, or triacylglyceride) is an ester derived from glycerol and three fatty acids. Triglycerides are the main constituents of body fat in humans and other animals, as well as vegetable fat. They are also present in the blood to enable the bidirectional transference of adipose fat and blood glucose from the liver, and are a major component of human skin oils (Wikipedia). De novo biosynthesis of triglycerides is also known as the phosphatidic acid pathway, and it is mainly associated with the liver and adipose tissue. All membrane-localized enzymes are coloured dark green in the image. First, dihydroxyacetone phosphate (or glycerone phosphate) from glycolysis is used by the cytosolic enzyme glycerol-3-phosphate dehydrogenase [NAD(+)] to synthesize sn-glycerol 3-phosphate. Second, the mitochondrial outer membrane enzyme glycerol-3-phosphate acyltransferase esterifies an acyl-group to the sn-1 position of sn-glycerol 3-phosphate to form 1-acyl-sn-glycerol 3-phosphate (lysophosphatidic acid or LPA). The next three steps are localized to the endoplasmic reticulum membrane. The enzyme 1-acyl-sn-glycerol-3-phosphate acyltransferase converts LPA into phosphatidic acid (1,2-diacyl-sn-glycerol 3-phosphate) by esterifying an acyl-group to the sn-2 position of the glycerol backbone. Next, magnesium-dependent phosphatidate phosphatase catalyzes the conversion of phosphatidic acid into diacylglycerol. Last, the enzyme diacylglycerol O-acyltransferase synthesizes triacylglycerol from diacylglycerol and a fatty acyl-CoA.

Proteins:
Glycerol-3-phosphate dehydrogenase [NAD(+)] (Gpd1l, D3ZAP9); Glycerol-3-phosphate acyltransferase 2, mitochondrial (Gpat2, D3ZI76); 1-acylglycerol-3-phosphate O-acyltransferase 1; Lipin 2; Diacylglycerol O-acyltransferase 1 (Dgat1, Q9ERM3)

Metabolites:
Coenzyme A; DG(18:2(9Z,12Z)/20:0/0:0); Dihydroxyacetone phosphate; Eicosanoyl-CoA; Eicosatetraenoyl-CoA; Glycerol 3-phosphate; Hydrogen Ion; LPA(18:2(9Z,12Z)/0:0); Linoleoyl-CoA; NAD; NADH; PA(18:2(9Z,12Z)/20:0); Phosphate; TG(18:2(9Z,12Z)/20:0/20:4(8Z,11Z,14Z,17Z)); Water

Reactions:
1. NADH + Dihydroxyacetone phosphate + Hydrogen Ion => NAD + Glycerol 3-phosphate; enzyme: Glycerol-3-phosphate dehydrogenase [NAD(+)], cytoplasmic (Gpd1l)
2. Linoleoyl-CoA + Glycerol 3-phosphate => Coenzyme A + LPA(18:2(9Z,12Z)/0:0); enzyme: Glycerol-3-phosphate acyltransferase 2, mitochondrial (Gpat2)
3. Transport: LPA(18:2(9Z,12Z)/0:0) [Mitochondrial Outer Membrane] => LPA(18:2(9Z,12Z)/0:0) [Endoplasmic Reticulum Membrane]
4. Eicosanoyl-CoA + LPA(18:2(9Z,12Z)/0:0) => Coenzyme A + PA(18:2(9Z,12Z)/20:0); enzyme: 1-acylglycerol-3-phosphate O-acyltransferase 1
5. PA(18:2(9Z,12Z)/20:0) + Water => DG(18:2(9Z,12Z)/20:0/0:0) + Phosphate; enzyme: Lipin 2
6. DG(18:2(9Z,12Z)/20:0/0:0) + Eicosatetraenoyl-CoA => Coenzyme A + TG(18:2(9Z,12Z)/20:0/20:4(8Z,11Z,14Z,17Z)); enzyme: Diacylglycerol O-acyltransferase (Dgat1)

Linked pathways:
Glycolysis via Dihydroxyacetone phosphate

Pathway: De Novo Triacylglycerol Biosynthesis TG(18:2(9Z,12Z)/20:0/20:4(8Z,11Z,14Z,17Z)) (SMP0090735, PW091755)